# 3α,7β,12α,15α,24α,28α-hexahydroxy-Isoursodeoxycholate secondary bile acid biosynthesis (hdh operon) (SMP0690278)

Organism: Escherichia coli
Category: Metabolite Pathway / Metabolic
Propagated by homology from SMP0650406

## Description
The biosynthesis of ursocholic acid, a secondary bile acid, is closely associated with the enzymatic activities encoded by the hdh operon in Clostridium absonum. This operon includes two contiguous genes: hdhA, encoding the 7α-hydroxysteroid dehydrogenase (7α-HSDH), and hdhB, coding for the 7β-hydroxysteroid dehydrogenase (7β-HSDH). The process begins with the enzyme 7α-HSDH, which catalyzes the oxidation of cholic acid (CA) at the 7α-hydroxy position, converting it into a 7-keto intermediate. Subsequently, the 7β-HSDH reduces this keto intermediate, but in a stereoselective manner that introduces a 7β-hydroxy group, resulting in the formation of ursocholic acid. The operon appears to be co-regulated, facilitating a coordinated response to bile acids, with promoter and regulatory sequences identified upstream of hdhA and hdhB. The biosynthetic pathway mediated by this operon exemplifies a stereospecific transformation that alters the aromatic configuration of bile acids, enabling bacteria like C. absonum to produce functionally diverse secondary bile acids such as ursocholic acid, which play pivotal roles in host-microbiome interactions and possess potential therapeutic properties.